One subsystem of HT29 (SysBioChalmers/EnzymeConstrained_humanModels), a genome-scale metabolic model of Homo sapiens: 1704 reactions and 348 genes (part 6 of 9).

- histidine [cytosol] + homoserine [extracellular] + Na+ [extracellular] => histidine [extracellular] + homoserine [cytosol] + Na+ [cytosol]. HMR_5900, encoded by SLC7A6. PMID 14770309, 14770310.
- histidine [cytosol] + isoleucine [extracellular] + Na+ [extracellular] => histidine [extracellular] + isoleucine [cytosol] + Na+ [cytosol]. HMR_5905, encoded by SLC7A6. PMID 14770309, 14770310.
- H+ [cytosol] + histidine [cytosol] + ornithine [mitochondria] => H+ [mitochondria] + histidine [mitochondria] + ornithine [cytosol]. HMR_6313, encoded by SLC25A15. PMID 14598172.
- histidine [mitochondria] + ornithine [cytosol] + H+ [inner mitochondria] => H+ [mitochondria] + histidine [cytosol] + ornithine [mitochondria]. HMR_6314, encoded by SLC25A15. PMID 14598172.
- H+ [cytosol] + ornithine [mitochondria] => H+ [mitochondria] + ornithine [cytosol]. HMR_5105, encoded by SLC25A15. PMID 14598172, 8132483.
- alanine [extracellular] + Na+ [extracellular] + ornithine [cytosol] => alanine [cytosol] + Na+ [cytosol] + ornithine [extracellular]. HMR_5834, encoded by SLC7A6. PMID 14770309, 14770310.
- glutamine [extracellular] + Na+ [extracellular] + ornithine [cytosol] => glutamine [cytosol] + Na+ [cytosol] + ornithine [extracellular]. HMR_5839, encoded by SLC7A6. PMID 14770309, 14770310.
- asparagine [extracellular] + Na+ [extracellular] + ornithine [cytosol] => asparagine [cytosol] + Na+ [cytosol] + ornithine [extracellular]. HMR_5884, encoded by SLC7A6. PMID 14770309, 14770310.
- homoserine [extracellular] + Na+ [extracellular] + ornithine [cytosol] => homoserine [cytosol] + Na+ [cytosol] + ornithine [extracellular]. HMR_5899, encoded by SLC7A6. PMID 14770309, 14770310.
- isoleucine [extracellular] + Na+ [extracellular] + ornithine [cytosol] => isoleucine [cytosol] + Na+ [cytosol] + ornithine [extracellular]. HMR_5904, encoded by SLC7A6. PMID 14770309, 14770310.
- lysine [mitochondria] + ornithine [cytosol] + H+ [inner mitochondria] => H+ [mitochondria] + lysine [cytosol] + ornithine [mitochondria]. HMR_6301, encoded by SLC25A15. PMID 14598172.
- homoserine [extracellular] + lysine [cytosol] + Na+ [extracellular] => homoserine [cytosol] + lysine [extracellular] + Na+ [cytosol]. HMR_5897, encoded by SLC7A6. PMID 14770309, 14770310.
- lysine [cytosol] + ornithine [mitochondria] + H+ [inner mitochondria] => H+ [mitochondria] + lysine [mitochondria] + ornithine [cytosol]. HMR_6302, encoded by SLC25A15. PMID 14598172.
- H+ [cytosol] + lysine [mitochondria] => H+ [mitochondria] + lysine [cytosol]. HMR_6321, encoded by SLC25A15. PMID 14598172, 8132483.
- arginine [mitochondria] + ornithine [cytosol] + H+ [inner mitochondria] => arginine [cytosol] + H+ [mitochondria] + ornithine [mitochondria]. HMR_6307, encoded by SLC25A15. PMID 14598172.
- arginine [cytosol] + asparagine [extracellular] + Na+ [extracellular] => arginine [extracellular] + asparagine [cytosol] + Na+ [cytosol]. HMR_5883, encoded by SLC7A6. PMID 14770309, 14770310.
- arginine [cytosol] + homoserine [extracellular] + Na+ [extracellular] => arginine [extracellular] + homoserine [cytosol] + Na+ [cytosol]. HMR_5898, encoded by SLC7A6. PMID 14770309, 14770310.
- arginine [cytosol] + isoleucine [extracellular] + Na+ [extracellular] => arginine [extracellular] + isoleucine [cytosol] + Na+ [cytosol]. HMR_5903, encoded by SLC7A6. PMID 14770309, 14770310.
- arginine [cytosol] + ornithine [mitochondria] + H+ [inner mitochondria] => arginine [mitochondria] + H+ [mitochondria] + ornithine [cytosol]. HMR_6308, encoded by SLC25A15. PMID 14598172.
- arginine [mitochondria] + H+ [cytosol] => arginine [cytosol] + H+ [mitochondria]. HMR_6324, encoded by SLC25A15. PMID 14598172, 8132483.
- arginine [cytosol] + H+ [inner mitochondria] => arginine [mitochondria] + H+ [mitochondria]. HMR_6323, encoded by SLC25A15. PMID 14598172, 18406340.
- arginine [cytosol] + H+ [mitochondria] <=> arginine [mitochondria] + H+ [cytosol]. Arginine Mitochondrial Transport via Ornithine Carrier (EC 4.3.2.1), encoded by SLC25A15. PMID 14598172.
- alanine [extracellular] + arginine [cytosol] + H+ [extracellular] => alanine [cytosol] + arginine [extracellular] + H+ [cytosol]. Transport of Alanine by Y+Lat1 Or Y+Lat2 with Symporter of H, encoded by (SLC7A6 and SLC3A2) or (SLC7A7 and SLC3A2). PMID 11546643, 18195088.
- arginine [cytosol] + glutamine [extracellular] + H+ [extracellular] => arginine [extracellular] + glutamine [cytosol] + H+ [cytosol]. Transport of Glutamine by Y+Lat1 Or Y+Lat2 with Symporter of H, encoded by (SLC7A6 and SLC3A2) or (SLC7A7 and SLC3A2). PMID 11546643, 18195088.
- arginine [cytosol] + H+ [extracellular] + leucine [extracellular] => arginine [extracellular] + H+ [cytosol] + leucine [cytosol]. Transport of Leucine by Y+Lat1 Or Y+Lat2 with Symporter of H, encoded by (SLC7A6 and SLC3A2) or (SLC7A7 and SLC3A2). PMID 11546643, 18195088.
- citrulline [mitochondria] + ornithine [cytosol] + H+ [inner mitochondria] => citrulline [cytosol] + H+ [mitochondria] + ornithine [mitochondria]. HMR_6317, encoded by SLC25A15. PMID 14598172.
- citrulline [cytosol] + glycine [extracellular] + Na+ [extracellular] => citrulline [extracellular] + glycine [cytosol] + Na+ [cytosol]. HMR_5831, encoded by SLC7A6. PMID 14770309, 14770310.
- alanine [extracellular] + citrulline [cytosol] + Na+ [extracellular] => alanine [cytosol] + citrulline [extracellular] + Na+ [cytosol]. HMR_5836, encoded by SLC7A6. PMID 14770309, 14770310.
- citrulline [cytosol] + glutamine [extracellular] + Na+ [extracellular] => citrulline [extracellular] + glutamine [cytosol] + Na+ [cytosol]. HMR_5841, encoded by SLC7A6. PMID 14770309, 14770310.
- citrulline [cytosol] + cysteine [extracellular] + Na+ [extracellular] => citrulline [extracellular] + cysteine [cytosol] + Na+ [cytosol]. HMR_5871, encoded by SLC7A6. PMID 14770309, 14770310.
- citrulline [cytosol] + leucine [extracellular] + Na+ [extracellular] => citrulline [extracellular] + leucine [cytosol] + Na+ [cytosol]. HMR_5876, encoded by SLC7A6. PMID 14770309, 14770310.
- asparagine [extracellular] + citrulline [cytosol] + Na+ [extracellular] => asparagine [cytosol] + citrulline [extracellular] + Na+ [cytosol]. HMR_5886, encoded by SLC7A6. PMID 14770309, 14770310.
- citrulline [cytosol] + homoserine [extracellular] + Na+ [extracellular] => citrulline [extracellular] + homoserine [cytosol] + Na+ [cytosol]. HMR_5901, encoded by SLC7A6. PMID 14770309, 14770310.
- citrulline [cytosol] + isoleucine [extracellular] + Na+ [extracellular] => citrulline [extracellular] + isoleucine [cytosol] + Na+ [cytosol]. HMR_5906, encoded by SLC7A6. PMID 14770309, 14770310.
- citrulline [cytosol] + H+ [cytosol] + ornithine [mitochondria] => citrulline [mitochondria] + H+ [mitochondria] + ornithine [cytosol]. HMR_6318, encoded by SLC25A15. PMID 14598172.
- citrulline [mitochondria] + H+ [inner mitochondria] => citrulline [cytosol] + H+ [mitochondria]. HMR_6327, encoded by SLC25A15. PMID 14598172, 8132483.
- citrulline [mitochondria] <=> citrulline [cytosol]. Citrulline Mitochondrial Transport via Proton Antiport (EC 3.2.1.14), encoded by SLC25A15. PMID 14598172.
- homoserine [extracellular] + Na+ [extracellular] => homoserine [cytosol] + Na+ [cytosol]. HMR_6379, encoded by SLC7A2 or SLC7A1. PMID 12845534, 10823827, 11452978, 15632147.
- H+ [cytosol] + homoserine [extracellular] + Na+ [extracellular] => H+ [extracellular] + homoserine [cytosol] + Na+ [cytosol]. HMR_6383, encoded by SLC7A2 or SLC7A1. PMID 12845534.
- glutamine [extracellular] + H+ [cytosol] + Na+ [extracellular] => glutamine [cytosol] + H+ [extracellular] + Na+ [cytosol]. HMR_6380, encoded by SLC38A5 or SLC38A1 or SLC38A2. PMID 12845534.
- glycine [extracellular] + H+ [extracellular] => glycine [cytosol] + H+ [cytosol]. HMR_6371, encoded by SLC36A1 or SLC36A4. PMID 12748860.
- glycine [extracellular] + H+ [cytosol] + Na+ [extracellular] => glycine [cytosol] + H+ [extracellular] + Na+ [cytosol]. HMR_9606, encoded by SLC38A5.
- cysteine [extracellular] + Na+ [extracellular] => cysteine [cytosol] + Na+ [cytosol]. HMR_6377, encoded by SLC1A5 or SLC1A4. PMID 12845534, 10823827, 11452978, 15632147.
- asparagine [extracellular] + H+ [cytosol] + Na+ [extracellular] => asparagine [cytosol] + H+ [extracellular] + Na+ [cytosol]. HMR_6382, encoded by SLC38A5 or SLC38A1 or SLC38A2. PMID 12845534.
- alanine [extracellular] + H+ [extracellular] => alanine [cytosol] + H+ [cytosol]. HMR_6372, encoded by SLC36A1 or SLC36A4. PMID 12748860.
- alanine [extracellular] + H+ [cytosol] + Na+ [extracellular] => alanine [cytosol] + H+ [extracellular] + Na+ [cytosol]. HMR 9605, encoded by SLC38A5.
- alanine [extracellular] + Na+ [extracellular] + trans-4-hydroxy-L-proline [cytosol] => alanine [cytosol] + Na+ [cytosol] + trans-4-hydroxy-L-proline [extracellular]. Transport of Hydroxy-Proline, encoded by SLC1A4. PMID 14502423, 17475673.
- H+ [extracellular] + Pi [extracellular] => H+ [cytosol] + Pi [cytosol]. HMR_5413, encoded by SLC20A1 or SLC20A2.
- ATP [cytosol] + H2O [cytosol] + 2 K+ [extracellular] + 3 Na+ [cytosol] => ADP [cytosol] + H+ [cytosol] + 2 K+ [cytosol] + 3 Na+ [extracellular] + Pi [cytosol]. HMR_5429, encoded by (FXYD2 and ATP1B1 and ATP1A1) or (ATP1B3 and FXYD2 and ATP1A1).
- H+ [cytosol] + Na+ [extracellular] => H+ [extracellular] + Na+ [cytosol]. HMR_5430, encoded by SLC9A3 or SLC9A1.
- ATP [cytosol] + glutathionyl-leukotriene C4 [cytosol] + H2O [cytosol] => ADP [cytosol] + glutathionyl-leukotriene C4 [extracellular] + H+ [cytosol] + Pi [cytosol]. HMR_5443, encoded by ABCC5.
- ATP [cytosol] + H2O [cytosol] + S-glutathionyl-2-4-dinitrobenzene [cytosol] => ADP [cytosol] + H+ [cytosol] + Pi [cytosol] + S-glutathionyl-2-4-dinitrobenzene [extracellular]. HMR_5444, encoded by ABCC5.
- ATP [cytosol] + H2O [cytosol] + S-glutathionyl-ethacrynic acid [cytosol] => ADP [cytosol] + H+ [cytosol] + Pi [cytosol] + S-glutathionyl-ethacrynic acid [extracellular]. HMR_5445, encoded by ABCC5.
- aspartate [extracellular] + H+ [extracellular] + K+ [cytosol] + 3 Na+ [extracellular] => aspartate [cytosol] + H+ [cytosol] + K+ [extracellular] + 3 Na+ [cytosol]. HMR_5447, encoded by SLC1A1 or SLC1A7. PMID 14530974.
- 2 Na+ [extracellular] + taurine [extracellular] => 2 Na+ [cytosol] + taurine [cytosol]. HMR_5451, encoded by SLC6A6.
- citrate [extracellular] + 3 Na+ [extracellular] => citrate [cytosol] + 3 Na+ [cytosol]. HMR_5996, encoded by SLC7A6. PMID 12739168, 12915942.
- H+ [extracellular] + thiamin [extracellular] => H+ [cytosol] + thiamin [cytosol]. HMR_6059, encoded by SLC19A2. PMID 14770311.
- H+ [cytosol] + thiamin [extracellular] <=> H+ [extracellular] + thiamin [cytosol]. Thiamine Transport in via Proton Antiport, encoded by SLC19A2.
- prostaglandin F2alpha [extracellular] => prostaglandin F2alpha [cytosol]. HMR_6247, encoded by SLC22A3. PMID 12883891, 12856180, 11023036, 1554704, 18021224, 4553030, 793184, 8725559, 8781017, 12739169.
- estrone 3-sulfate [extracellular] => estrone 3-sulfate [cytosol]. HMR_6248, encoded by SLCO2B1. PMID 12883891, 12856180, 11023036, 1554704, 18021224, 4553030, 793184, 8725559, 8781017, 12739169.
- dehydroepiandrosterone sulfate [extracellular] => dehydroepiandrosterone sulfate [cytosol]. HMR_6249, encoded by SLCO2B1. PMID 12883891, 12856180, 11023036, 1554704, 18021224, 4553030, 793184, 8725559, 8781017, 12739169.
- reverse triiodthyronine [cytosol] <=> reverse triiodthyronine [extracellular]. HMR_6257, encoded by SLCO4A1. PMID 12883891, 12856180, 11023036, 1554704, 18021224, 4553030, 793184, 8725559, 8781017, 12739169.
- ascorbate [extracellular] + 2 Na+ [extracellular] => ascorbate [cytosol] + 2 Na+ [cytosol]. HMR_6275, encoded by SLC23A2 or SLC23A1. PMID 12845532.
- ATP [cytosol] + H2O [cytosol] + lipoic acid [extracellular] + 2 Na+ [extracellular] => ADP [cytosol] + H+ [cytosol] + lipoic acid [cytosol] + 2 Na+ [cytosol] + Pi [cytosol]. HMR_6406, encoded by SLC5A6. PMID 16415531.
- alpha-tocotrienol [cytosol] <=> alpha-tocotrienol [extracellular]. HMR_6424, no gene assigned.
- gamma-tocotrienol [extracellular] => gamma-tocotrienol [cytosol]. HMR_6439, no gene assigned.
- gamma-tocopherol [cytosol] <=> gamma-tocopherol [extracellular]. HMR_6462, no gene assigned.
- alpha-tocopherol [cytosol] <=> alpha-tocopherol [extracellular]. HMR_6474, encoded by NPC1L1 and SCARB1.
- FAD [cytosol] <=> FAD [extracellular]. HMR_6512, encoded by MTREX or PHPT1 or MTMR1 or PLPP1 or TRNT1 or MTMR2 or SGPP1 or MTMR6 or PLPP2 or PLPP3 or SGPP2. PMID 14977409, 17466261.
- hydrogen-cyanide [cytosol] <=> hydrogen-cyanide [extracellular]. HMR_6516, no gene assigned.
- benzo[a]pyrene [extracellular] => benzo[a]pyrene [cytosol]. HMR_7109, no gene assigned.
- naphthalene [extracellular] => naphthalene [cytosol]. HMR_7111, no gene assigned.
- aflatoxin B1 [extracellular] => aflatoxin B1 [cytosol]. HMR_7113, no gene assigned.
- trichloroethene [extracellular] => trichloroethene [cytosol]. HMR_7115, no gene assigned.
- bromobenzene [extracellular] => bromobenzene [cytosol]. HMR_7117, no gene assigned.
- 7,12-dimethylbenz[a]anthracene [extracellular] => 7,12-dimethylbenz[a]anthracene [cytosol]. HMR_7119, no gene assigned.
- 4-(n-nitrosomethylamino)-1-(3-pyridyl)-1-butanone [extracellular] => 4-(n-nitrosomethylamino)-1-(3-pyridyl)-1-butanone [cytosol]. HMR_7121, no gene assigned.
- 1-nitronaphthalene [extracellular] => 1-nitronaphthalene [cytosol]. HMR_7123, no gene assigned.
- 1,1-dichloroethylene [extracellular] => 1,1-dichloroethylene [cytosol]. HMR_7125, no gene assigned.
- 1,2-dibromoethane [extracellular] => 1,2-dibromoethane [cytosol]. HMR_7127, no gene assigned.
- chondroitin sulfate A (GalNAc4S-GlcA) proteoglycan [Golgi apparatus] => chondroitin sulfate A (GalNAc4S-GlcA) proteoglycan [extracellular]. HMR_7499, encoded by SLC29A2.
- chondroitin sulfate A (GalNAc4S-GlcA) proteoglycan [extracellular] => chondroitin sulfate A (GalNAc4S-GlcA) proteoglycan [lysosome]. HMR_7500, no gene assigned.
- D-aspartate [extracellular] + H+ [extracellular] + K+ [cytosol] + 3 Na+ [extracellular] => D-aspartate [cytosol] + H+ [cytosol] + K+ [extracellular] + 3 Na+ [cytosol]. HMR_7639, encoded by SLC1A1 or SLC1A7.
- D-alanine [extracellular] + H+ [extracellular] => D-alanine [cytosol] + H+ [cytosol]. HMR_7645, encoded by SLC36A1.
- D-alanine [cytosol] => D-alanine [peroxisome]. HMR_7646, encoded by SLC36A1.
- biotin [extracellular] + H+ [extracellular] => biotin [cytosol] + H+ [cytosol]. HMR_7666, encoded by SLC16A1.
- ATP [cytosol] + biotin [extracellular] + H2O [cytosol] + 2 Na+ [extracellular] => ADP [cytosol] + biotin [cytosol] + H+ [cytosol] + 2 Na+ [cytosol] + Pi [cytosol]. HMR_7667, encoded by SLC5A6.
- PNP [cytosol] <=> PNP [extracellular]. HMR_7690, no gene assigned.
- ATP [cytosol] + cAMP [cytosol] + H2O [cytosol] => ADP [cytosol] + cAMP [extracellular] + H+ [cytosol] + Pi [cytosol]. HMR_7691, encoded by ABCC5 or ABCC4.
- ATP [cytosol] + cGMP [cytosol] + H2O [cytosol] => ADP [cytosol] + cGMP [extracellular] + H+ [cytosol] + Pi [cytosol]. HMR_7692, encoded by ABCC5 or ABCC4.
- heme [cytosol] <=> heme [extracellular]. HMR_7735, encoded by SLC46A1. PMID 17129779.
- ethanolamine [cytosol] <=> ethanolamine [extracellular]. HMR_7896, no gene assigned.
- ITP [cytosol] <=> ITP [extracellular]. HMR 7898, no gene assigned.
- dITP [cytosol] <=> dITP [extracellular]. HMR 7900, no gene assigned.
- Na+ [extracellular] + selenate [extracellular] => Na+ [cytosol] + selenate [cytosol]. HMR_7904, encoded by SLC13A1.
- ATP [cytosol] + estrone-glucuronide [cytosol] + H2O [cytosol] => ADP [cytosol] + estrone-glucuronide [extracellular] + H+ [cytosol] + Pi [cytosol]. HMR_7964, encoded by ABCC3.
- androsterone-glucuronide [cytosol] + ATP [cytosol] + H2O [cytosol] => ADP [cytosol] + androsterone-glucuronide [extracellular] + H+ [cytosol] + Pi [cytosol]. HMR_7967, encoded by ABCC1.
- ATP [cytosol] + etiocholan-3alpha-ol-17-one 3-glucuronide [cytosol] + H2O [cytosol] => ADP [cytosol] + etiocholan-3alpha-ol-17-one 3-glucuronide [extracellular] + H+ [cytosol] + Pi [cytosol]. HMR_7982, encoded by ABCC1.
- 16-glucuronide-estriol [cytosol] + ATP [cytosol] + H2O [cytosol] => 16-glucuronide-estriol [extracellular] + ADP [cytosol] + H+ [cytosol] + Pi [cytosol]. HMR_7986, encoded by ABCC1.
- 5alpha-dihydrotestosterone-glucuronide [cytosol] + ATP [cytosol] + H2O [cytosol] => 5alpha-dihydrotestosterone-glucuronide [extracellular] + ADP [cytosol] + H+ [cytosol] + Pi [cytosol]. HMR_7990, encoded by ABCC1.
- ebastine [cytosol] <=> ebastine [extracellular]. HMR_8057, no gene assigned.
- acetyl-CoA [cytosol] <=> acetyl-CoA [Golgi apparatus]. HMR_8225, encoded by SLC33A1.
- L-arabinose [cytosol] <=> L-arabinose [extracellular]. HMR_8340, no gene assigned.
- 4-aminobutyrate [extracellular] + H+ [extracellular] => 4-aminobutyrate [cytosol] + H+ [cytosol]. HMR_8354, encoded by SLC36A1.
- chitin-component [cytosol] <=> chitin-component [extracellular]. HMR 8374, no gene assigned.
- maltodecaose [cytosol] <=> maltodecaose [extracellular]. HMR 8567, no gene assigned.
- aquacob(III)alamin [extracellular] => aquacob(III)alamin [cytosol]. HMR_8612, no gene assigned.
- cytosine [cytosol] <=> cytosine [extracellular]. HMR_8636, encoded by SLC29A2.
- D-tagatose [extracellular] => D-tagatose [cytosol]. HMR_8760, no gene assigned.
- dehydroascorbic acid [cytosol] <=> dehydroascorbic acid [extracellular]. HMR_8846, encoded by SLC2A1.
- ATP [cytosol] + H2O [cytosol] + testosterone glucuronide [cytosol] => ADP [cytosol] + H+ [cytosol] + Pi [cytosol] + testosterone glucuronide [extracellular]. HMR_8850, encoded by ABCC1.
- 16-hydroxyhexadecanoic acid [cytosol] <=> 16-hydroxyhexadecanoic acid [extracellular]. HMR_8865, no gene assigned.
- GQ1b [cytosol] <=> GQ1b [extracellular]. HMR_8901, no gene assigned.
- Na+ [extracellular] + NH3 [cytosol] => Na+ [cytosol] + NH3 [extracellular]. HMR_8925, encoded by SLC9A3 or SLC9A1.
- ATP [cytosol] + H2O [cytosol] + 2 Na+ [extracellular] + pantothenate [extracellular] => ADP [cytosol] + H+ [cytosol] + 2 Na+ [cytosol] + pantothenate [cytosol] + Pi [cytosol]. HMR_8930, encoded by SLC5A6.
- ATP [cytosol] + H2O [cytosol] + prostaglandin E1 [cytosol] => ADP [cytosol] + H+ [cytosol] + Pi [cytosol] + prostaglandin E1 [extracellular]. HMR_8934, encoded by ABCC4.
- XTP [cytosol] <=> XTP [extracellular]. HMR_9173, no gene assigned.
- etiocholanolone [cytosol] <=> etiocholanolone [extracellular]. HMR 9178, no gene assigned.
- ADP-glucose [cytosol] <=> ADP-glucose [extracellular]. HMR_9183, no gene assigned.
- ADP-mannose [cytosol] <=> ADP-mannose [extracellular]. HMR 9184, no gene assigned.
- hyodeoxycholate [cytosol] <=> hyodeoxycholate [extracellular]. HMR 9188, no gene assigned.
- adrenaline [cytosol] <=> adrenaline [extracellular]. HMR_9192, encoded by SLC29A4.
- 2 Na+ [extracellular] + pantothenate [extracellular] => 2 Na+ [cytosol] + pantothenate [cytosol]. HMR_9607, encoded by SLC5A6.
- lipoic acid [extracellular] + 2 Na+ [extracellular] => lipoic acid [cytosol] + 2 Na+ [cytosol]. HMR 9608, encoded by SLC5A6.
- biotin [extracellular] + 2 Na+ [extracellular] => biotin [cytosol] + 2 Na+ [cytosol]. HMR 9609, encoded by SLC5A6.
- D-glucitol [cytosol] <=> D-glucitol [extracellular]. HMR_4312, encoded by ARCN1 or COPE or COPA or COPB1 or COPG2 or COPG1 or COPB2.
- CDP [cytosol] => CDP [mitochondria]. HMR 9019, no gene assigned.
- acyl-CoA pool [cytosol] => acyl-CoA pool [mitochondria]. HMR_0578, no gene assigned. PMID 1550861.
- 5(S)-HPETE [cytosol] <=> 5(S)-HPETE [mitochondria]. HMR 0962, no gene assigned.
- 5-oxo-6-trans-LTB4 [cytosol] <=> 5-oxo-6-trans-LTB4 [mitochondria]. HMR_1145, no gene assigned.
- 20-COOH-10,11-dihydro-LTB4 [cytosol] <=> 20-COOH-10,11-dihydro-LTB4 [mitochondria]. HMR 1243, no gene assigned.
- vitamin D3 [cytosol] + H+ [inner mitochondria] => H+ [mitochondria] + vitamin D3 [mitochondria]. HMR_2116, encoded by FOSL1.
- 2-methyl-3-oxopropanoate [cytosol] <=> 2-methyl-3-oxopropanoate [mitochondria]. HMR_3762, no gene assigned.
- L-glutamate 5-semialdehyde [cytosol] <=> L-glutamate 5-semialdehyde [mitochondria]. HMR_3818, no gene assigned.
- fumarate [cytosol] + Pi [mitochondria] => fumarate [mitochondria] + Pi [cytosol]. HMR_3971, encoded by SLC25A10.
- nicotinamide D-ribonucleotide [cytosol] <=> nicotinamide D-ribonucleotide [mitochondria]. HMR 4266, no gene assigned.
- pantetheine [cytosol] <=> pantetheine [mitochondria]. HMR_4720, no gene assigned.
- N-pantothenoylcysteine [cytosol] <=> N-pantothenoylcysteine [mitochondria]. HMR_4729, no gene assigned.
- 5-aminolevulinate [cytosol] <=> 5-aminolevulinate [mitochondria]. HMR_4743, no gene assigned.
- protoporphyrinogen IX [cytosol] => protoporphyrinogen IX [mitochondria]. HMR_4754, encoded by ABCB6.
- protoporphyrin [cytosol] <=> protoporphyrin [mitochondria]. HMR 4756, encoded by ABCB6.
- heme [cytosol] <=> heme [mitochondria]. HMR_4760, encoded by ABCB6. PMID 17785948.
- GDP [cytosol] + GTP [mitochondria] <=> GDP [mitochondria] + GTP [cytosol]. HMR_4843, encoded by ALDH3A1 or ALDH1A3. PMID 11078702.
- malonate [cytosol] + Pi [mitochondria] => malonate [mitochondria] + Pi [cytosol]. HMR_4870, encoded by SLC25A10. PMID 14598172, 10585886, 4424886, 4441366, 5099217, 8329439.
- CoA [cytosol] <=> CoA [mitochondria]. HMR_4914, encoded by SLC25A16. PMID 14598172.
- guanosine [mitochondria] => guanosine [cytosol]. HMR_5036, encoded by SLC29A1. PMID 12838422, 12006583, 14747464, 16595656, 17187757, 17279066, 7479738.
- guanosine [cytosol] <=> guanosine [extracellular]. HMR_5037, encoded by SLC29A1 or SLC29A2. PMID 12838422, 12006583, 14747464, 16595656, 17187757, 17279066, 7479738.
- guanosine [extracellular] + Na+ [extracellular] => guanosine [cytosol] + Na+ [cytosol]. HMR_5129, encoded by SLC28A3. PMID 12856181, 10772724.
- guanosine [cytosol] <=> guanosine [lysosome]. HMR_7729, encoded by SLC29A3.
- guanosine [extracellular] + H+ [extracellular] <=> guanosine [cytosol] + H+ [cytosol]. Guanosine Transport in via Proton Symport Reversible, encoded by SLC28A3.
- guanosine [extracellular] + 2 Na+ [extracellular] => guanosine [cytosol] + 2 Na+ [cytosol]. HMR_6360, encoded by SLC28A3. PMID 12856181.
- Pi [cytosol] + H+ [inner mitochondria] => H+ [mitochondria] + Pi [mitochondria]. HMR_5043, encoded by SLC25A3. PMID 14598172, 18406340, 2670944, 8132483.
- mitoApo-[ACP] [cytosol] => mitoApo-[ACP] [mitochondria]. HMR_5222, no gene assigned.
- ADP [cytosol] + ATP [mitochondria] <=> ADP [mitochondria] + ATP [cytosol]. HMR_6328, encoded by SLC25A5 or SLC25A4 or ENSG00000169100. PMID 1459, 18406340, 8132483, 14598172.
- ATP [mitochondria] + dATP [cytosol] => ATP [cytosol] + dATP [mitochondria]. HMR_6338, encoded by SLC25A19. PMID 14598172.
- ATP [mitochondria] + dGTP [cytosol] => ATP [cytosol] + dGTP [mitochondria]. HMR_6339, encoded by SLC25A19. PMID 14598172.
- ATP [mitochondria] + dUTP [cytosol] => ATP [cytosol] + dUTP [mitochondria]. HMR_6340, encoded by SLC25A19. PMID 14598172.
- ADP [mitochondria] + dATP [cytosol] => ADP [cytosol] + dATP [mitochondria]. HMR_6341, encoded by SLC25A19. PMID 14598172.
- ADP [mitochondria] + dGTP [cytosol] => ADP [cytosol] + dGTP [mitochondria]. HMR_6342, encoded by SLC25A19. PMID 14598172.
- ADP [mitochondria] + dUTP [cytosol] => ADP [cytosol] + dUTP [mitochondria]. HMR_6343, encoded by SLC25A19. PMID 14598172.
- Pi [mitochondria] + sn-glycerol-3-phosphate [cytosol] => Pi [cytosol] + sn-glycerol-3-phosphate [mitochondria]. HMR_6389, encoded by SLC37A1. PMID 12811562.
- 13-carboxy-alpha-tocotrienol [cytosol] => 13-carboxy-alpha-tocotrienol [mitochondria]. HMR_6431, no gene assigned.
- 3-carboxy-alpha-chromanol [cytosol] <=> 3-carboxy-alpha-chromanol [mitochondria]. HMR_6438, no gene assigned.
- 13-carboxy-gamma-tocotrienol [cytosol] => 13-carboxy-gamma-tocotrienol [mitochondria]. HMR_6446, no gene assigned.
- gamma-carboxyethyl-hydroxychroman [mitochondria] => gamma-carboxyethyl-hydroxychroman [cytosol]. HMR_6454, no gene assigned.
- 13-carboxy-gamma-tocopherol [cytosol] => 13-carboxy-gamma-tocopherol [mitochondria]. HMR_6469, no gene assigned.
- 13-carboxy-alpha-tocopherol [cytosol] => 13-carboxy-alpha-tocopherol [mitochondria]. HMR_6481, no gene assigned.
- all-trans-decaprenyl-diphosphate [cytosol] <=> all-trans-decaprenyl-diphosphate [mitochondria]. HMR_6902, no gene assigned.
- H+ [cytosol] => H+ [mitochondria]. HMR_7638, encoded by SLC25A14 or SLC25A27 or UCP2.
- glyoxalate [cytosol] <=> glyoxalate [mitochondria]. HMR_7708, no gene assigned.
- succinyl-CoA [cytosol] + H+ [inner mitochondria] => H+ [mitochondria] + succinyl-CoA [mitochondria]. HMR 7757, encoded by DBI.
- choloyl-CoA [cytosol] + H+ [inner mitochondria] => choloyl-CoA [mitochondria] + H+ [mitochondria]. HMR 7758, encoded by DBI.
- SAH [cytosol] + SAM [mitochondria] <=> SAH [mitochondria] + SAM [cytosol]. HMR_7769, encoded by SLC25A26. PMID 14674884.
- ATP [mitochondria] + dTTP [cytosol] => ATP [cytosol] + dTTP [mitochondria]. HMR_7833, encoded by SLC25A19.
- ADP [mitochondria] + dTTP [cytosol] => ADP [cytosol] + dTTP [mitochondria]. HMR_7834, encoded by SLC25A19.
- ADP [mitochondria] + dCTP [cytosol] => ADP [cytosol] + dCTP [mitochondria]. HMR_7845, encoded by SLC25A19.
- ATP [mitochondria] + dCTP [cytosol] => ATP [cytosol] + dCTP [mitochondria]. HMR_7846, encoded by SLC25A19.
- calcidiol [cytosol] <=> calcidiol [mitochondria]. HMR_8009, no gene assigned.
- acetaldehyde [cytosol] <=> acetaldehyde [mitochondria]. HMR_8356, no gene assigned.
- lactaldehyde [cytosol] <=> lactaldehyde [mitochondria]. HMR 8505, no gene assigned.
- (R)-S-lactoylglutathione [cytosol] <=> (R)-S-lactoylglutathione [mitochondria]. HMR 8510, no gene assigned.
- indole-3-acetaldehyde [cytosol] <=> indole-3-acetaldehyde [mitochondria]. HMR_8562, no gene assigned.
- cob(II)alamin [cytosol] => cob(II)alamin [mitochondria]. HMR_8614, encoded by ENSG00000151611.
- hydroxypyruvate [cytosol] <=> hydroxypyruvate [mitochondria]. HMR 8776, no gene assigned.
- leukotriene B4 [cytosol] <=> leukotriene B4 [peroxisome]. HMR 1104, no gene assigned.
- 5-oxo-6-trans-LTB4 [cytosol] <=> 5-oxo-6-trans-LTB4 [peroxisome]. HMR_1144, no gene assigned.
- 20-COOH-10,11-dihydro-LTB4 [cytosol] <=> 20-COOH-10,11-dihydro-LTB4 [peroxisome]. HMR 1242, no gene assigned.
- leukotriene E4 [cytosol] => leukotriene E4 [peroxisome]. HMR_1286, no gene assigned.
- (R)-mevalonate [cytosol] <=> (R)-mevalonate [peroxisome]. HMR_1443, encoded by SLC16A1. PMID 17180682.
- (6Z,9Z,12Z,15Z,18Z)-tetracosapentaenoyl-CoA [cytosol] <=> (6Z,9Z,12Z,15Z,18Z)-tetracosapentaenoyl-CoA [peroxisome]. HMR_2407, encoded by ABCD1.
- (6Z,9Z,12Z,15Z,18Z,21Z)-tetracosahexaenoyl-CoA [cytosol] <=> (6Z,9Z,12Z,15Z,18Z,21Z)-tetracosahexaenoyl-CoA [peroxisome]. HMR_2509, encoded by ABCD1.
- ATP [cytosol] + H2O [cytosol] + propanoyl-CoA [cytosol] => ADP [cytosol] + H+ [cytosol] + Pi [cytosol] + propanoyl-CoA [peroxisome]. HMR_3008, encoded by IDH3G or ABCD1 or SLC6A8 or SSR4 or BCAP31 or PLXNB3. PMID 18619829.
- (13Z)-eicosenoyl-CoA [cytosol] + ATP [cytosol] + H2O [cytosol] => (13Z)-eicosenoyl-CoA [peroxisome] + ADP [cytosol] + H+ [cytosol] + Pi [cytosol]. HMR_3017, encoded by IDH3G or ABCD1 or SLC6A8 or SSR4 or BCAP31 or PLXNB3. PMID 18619829.
- tricosanoyl-CoA [cytosol] <=> tricosanoyl-CoA [peroxisome]. HMR 3018, encoded by ABCD1.
- (15Z)-tetracosenoyl-CoA [cytosol] => (15Z)-tetracosenoyl-CoA [peroxisome]. HMR_3020, encoded by ABCD1.
- 12,15,18,21-tetracosatetraenoyl-CoA [cytosol] <=> 12,15,18,21-tetracosatetraenoyl-CoA [peroxisome]. HMR 3021, encoded by ABCD1.
- hexacosanoyl-CoA [cytosol] <=> hexacosanoyl-CoA [peroxisome]. HMR_3022, encoded by ABCD1. PMID 18757502.
- hexacosenoyl-CoA [cytosol] => hexacosenoyl-CoA [peroxisome]. HMR 3023, encoded by ABCD1.
- (9Z,12Z,15Z,18Z,21Z)-tetracosapentaenoyl-CoA [cytosol] <=> (9Z,12Z,15Z,18Z,21Z)-tetracosapentaenoyl-CoA [peroxisome]. HMR_3024, encoded by ABCD1.
- (9Z,12Z,15Z,18Z)-tetracosatetraenoyl-CoA [cytosol] <=> (9Z,12Z,15Z,18Z)-tetracosatetraenoyl-CoA [peroxisome]. HMR_3025, encoded by ABCD1.
- AMP [peroxisome] + ATP [cytosol] => AMP [cytosol] + ATP [peroxisome]. HMR_3473, encoded by SLC25A17. PMID 16756494, 9874197, 12445829, 14598172, 18406340, 9759482.
- DHAP [cytosol] <=> DHAP [peroxisome]. HMR_4393, no gene assigned. PMID 17045662.
- ADP [cytosol] + ATP [peroxisome] <=> ADP [peroxisome] + ATP [cytosol]. HMR_4908, encoded by NME1-NME2 or NME3 or NME4 or NME7 or AK9 or NME6 or NME1 or NME2. PMID 1459, 18406340, 8132483, 14598172.
- acylglycerone-phosphate [cytosol] <=> acylglycerone-phosphate [peroxisome]. HMR_7590, no gene assigned.
- alkyl-glycerone-3-phosphate [cytosol] <=> alkyl-glycerone-3-phosphate [peroxisome]. HMR_7596, no gene assigned.
- O2- [cytosol] <=> O2- [peroxisome]. HMR_8414, no gene assigned.
- ethanol [cytosol] <=> ethanol [peroxisome]. HMR_8756, no gene assigned.
- leukotriene A4 [cytosol] <=> leukotriene A4 [nucleus]. HMR_1094, no gene assigned.
- deamido-NAD [cytosol] <=> deamido-NAD [nucleus]. HMR_4274, no gene assigned.
- NH3 [cytosol] <=> NH3 [nucleus]. HMR_4277, no gene assigned.
- CMP-N-acetylneuraminate [cytosol] <=> CMP-N-acetylneuraminate [nucleus]. HMR_4535, encoded by SLC35A1.
- thioredoxin [cytosol] <=> thioredoxin [nucleus]. HMR 6617, no gene assigned.
- oxidized thioredoxin [cytosol] <=> oxidized thioredoxin [nucleus]. HMR 6619, no gene assigned.
- 5-pp-inspP5 [cytosol] <=> 5-pp-inspP5 [nucleus]. HMR_7653, no gene assigned.
- biocytin [cytosol] <=> biocytin [nucleus]. HMR_7664, no gene assigned.
- SAM [cytosol] <=> SAM [nucleus]. HMR_7765, no gene assigned.
- GTP [cytosol] <=> GTP [nucleus]. HMR_7792, no gene assigned.
- UTP [cytosol] <=> UTP [nucleus]. HMR_7796, encoded by (NUP160 and NUP133 and NUP37 and NUP98 and NUP107 and NUP43 and NUP85) or NUP50 or NUP188 or NUP93 or NUP88 or NUP155 or NUP153 or NUP214 or NUP210 or NUP42 or NUP54 or NUP58 or RANBP2 or NUP205 or NUP35 or NUP62CL or NUP62 or LENG9.
- [protein]-L-lysine [cytosol] <=> [protein]-L-lysine [nucleus]. HMR_8024, no gene assigned.
- [protein]-N6,N6,N6-trimethyl-L-lysine [nucleus] => [protein]-N6,N6,N6-trimethyl-L-lysine [endoplasmic reticulum]. HMR_8028, no gene assigned.
- cGMP [cytosol] <=> cGMP [nucleus]. HMR_8082, no gene assigned.
- O2- [cytosol] <=> O2- [nucleus]. HMR_8412, no gene assigned.
- DNA [cytosol] <=> DNA [nucleus]. HMR_8639, encoded by NUP160 and TPR and NDC1 and NUP133 and NUP37 and SEH1L and NUP50 and AAAS and NUP188 and RAE1 and NUP93 and NUP88 and NUP98 and NUP107 and NUP155 and GLE1 and NUP43 and NUP153 and NUP85 and NUP214 and NUP210 and NUP42 and NUP54 and NUP58 and RANBP2 and AHCTF1 and NUP205 and SEC13 and DDX19B and NUP35 and POM121 and NUP62.
- nicotinamide D-ribonucleotide [cytosol] <=> nicotinamide D-ribonucleotide [nucleus]. HMR_8789, no gene assigned.
- PI pool [cytosol] <=> PI pool [nucleus]. HMR_8828, no gene assigned.
- 1D-myo-inositol-1,3,4,6-tetrakisphosphate [cytosol] <=> 1D-myo-inositol-1,3,4,6-tetrakisphosphate [nucleus]. HMR_8840, no gene assigned.
- 1D-myo-inositol-bisdiphosphate-tetrakisphosphate [cytosol] <=> 1D-myo-inositol-bisdiphosphate-tetrakisphosphate [nucleus]. HMR_8844, no gene assigned.
- glucosylceramide pool [cytosol] <=> glucosylceramide pool [lysosome]. HMR 0769, no gene assigned.
- PAPS [cytosol] <=> PAPS [lysosome]. HMR_0929, no gene assigned.
- cholesterol [cytosol] <=> cholesterol [lysosome]. HMR_1917, encoded by HDLBP or NPC1.
- cholesterol [lysosome] <=> cholesterol [mitochondria]. HMR_5046, encoded by STARD3.
- chitobiose [extracellular] => chitobiose [lysosome]. HMR_3987, no gene assigned. PMID 17267599.
- H2O [cytosol] => H2O [lysosome]. HMR_4887, no gene assigned. PMID 3888072, 4684694.
- ADP [lysosome] + ATP [cytosol] => ADP [cytosol] + ATP [lysosome]. HMR_4907, encoded by NME1-NME2 or NME3 or NME4 or NME7 or AK9 or NME6 or NME1 or NME2. PMID 1459, 18406340, 8132483, 14598172.
- Pi [lysosome] => Pi [cytosol]. HMR_5047, encoded by SLC25A19. PMID 8691743.
- arginine [lysosome] => arginine [cytosol]. HMR_5048, encoded by SLC36A1. PMID 17466261, 7718542, 10049700, 10072483, 10391915, 10574970, 11004451, 11311135, 11389679, 11557028, 11564694, 11742812, 11827462, 12117417, 12824232, 14574404, 14770310, 7690540, 9751058, 9759917, 12883891, 16288981, 1904693, 4424190, 6432599, 9868191, 15465786, 16082501.
- asparagine [lysosome] => asparagine [cytosol]. HMR_5049, encoded by SLC36A1. PMID 11452978.
- aspartate [lysosome] => aspartate [cytosol]. HMR_5050, encoded by SLC36A1.
- cysteine [lysosome] => cysteine [cytosol]. HMR_5051, encoded by SLC36A1. PMID 911815.
- glutamine [lysosome] => glutamine [cytosol]. HMR_5052, encoded by SLC36A1. PMID 11311135, 11742806, 15280038, 16785209, 9829974.
- glycine [lysosome] => glycine [cytosol]. HMR_5053, encoded by SLC36A1. PMID 16171773, 911815.
- histidine [lysosome] => histidine [cytosol]. HMR_5054, encoded by SLC36A1. PMID 14770310, 11004451, 15465786, 16082501, 17466261, 7718542, 10049700, 10072483, 10391915, 10574970, 11311135, 11389679, 11557028, 11564694, 11742812, 11827462, 12117417, 12824232, 14574404, 7690540, 9751058, 9759917, 12883891, 16288981, 1904693, 4424190, 6432599, 9868191.
- leucine [lysosome] => leucine [cytosol]. HMR_5055, encoded by SLC36A1. PMID 911815, 12930836, 16288981.
- lysine [lysosome] => lysine [cytosol]. HMR_5056, encoded by SLC36A1. PMID 17466261, 7718542, 10049700, 10072483, 10391915, 10574970, 11004451, 11311135, 11389679, 11557028, 11564694, 11742812, 11827462, 12117417, 12824232, 14574404, 14770310, 7690540, 9751058, 9759917, 12883891, 16288981, 1904693, 4424190, 6432599, 9868191, 15465786, 16082501.
- methionine [lysosome] => methionine [cytosol]. HMR_5057, encoded by SLC36A1. PMID 12930836, 16288981, 911815, 10049700, 10574970, 11389679, 11557028, 11564694, 12824232, 14574404.
- phenylalanine [lysosome] => phenylalanine [cytosol]. HMR_5058, encoded by SLC36A1. PMID 10049700, 10574970, 11389679, 11557028, 11564694, 12824232, 14574404.
- proline [lysosome] => proline [cytosol]. HMR_5059, encoded by SLC36A1. PMID 11004451, 911815.
- serine [lysosome] => serine [cytosol]. HMR_5060, encoded by SLC36A1. PMID 11004451, 911815.
- tryptophan [lysosome] => tryptophan [cytosol]. HMR_5061, encoded by SLC36A1.
- tyrosine [lysosome] => tyrosine [cytosol]. HMR_5062, encoded by SLC36A1. PMID 12930836, 16288981, 911815, 10049700, 10574970, 11389679, 11557028, 11564694, 12824232, 14574404.
- valine [lysosome] => valine [cytosol]. HMR_5063, encoded by SLC36A1.
- alanine [lysosome] => alanine [cytosol]. HMR_5064, encoded by SLC36A1. PMID 4684694, 911815.

Subsystem: Transport reactions